KBase model GCF_001318345.1: Glycerolipid metabolism
Organism: Bacteroides cellulosilyticus
3 reactions and 4 genes.
The model file names no subsystems; reactions are grouped by the subsystem or pathway that their identifiers have in BiGG, VMH, KEGG or MetaCyc, so a group may be only a fragment of its pathway.

reaction | equation | compartment | EC | gene rule | PMID
rxn00763_c0: Glycerol:NAD+ oxidoreductase | NAD + Glycerol <=> NADH + H+ + D-Glyceraldehyde | cytosol | 1.1.1.-, 1.1.1.1, 1.1.1.21 | BcellWH2_RS24275 and BcellWH2_RS22970 | -
rxn00744_c0: ATP:glycerone phosphotransferase | ATP + Glycerone <=> ADP + H+ + Glycerone-phosphate | cytosol | 2.7.1.29 | BcellWH2_RS05745 or BcellWH2_RS05750 | -
rxn00615_c0: ATP:glycerol 3-phosphotransferase | ATP + Glycerol => ADP + H+ + Glycerol-3-phosphate | cytosol | 2.7.1.30 | - | -

Genes: BcellWH2_RS24275, BcellWH2_RS22970, BcellWH2_RS05745, BcellWH2_RS05750